# De Novo Triacylglycerol Biosynthesis TG(18:3(6Z,9Z,12Z)/18:4(6Z,9Z,12Z,15Z)/20:3(8Z,11Z,14Z)) (SMP0090928, PW091948)

Organism: Rattus norvegicus
Category: Metabolite Pathway / Metabolic

## Description
A triglyceride (TG, triacylglycerol, TAG, or triacylglyceride) is an ester derived from glycerol and three fatty acids. Triglycerides are the main constituents of body fat in humans and other animals, as well as vegetable fat. They are also present in the blood to enable the bidirectional transference of adipose fat and blood glucose from the liver, and are a major component of human skin oils (Wikipedia). De novo biosynthesis of triglycerides is also known as the phosphatidic acid pathway, and it is mainly associated with the liver and adipose tissue. All membrane-localized enzymes are coloured dark green in the image. First, dihydroxyacetone phosphate (or glycerone phosphate) from glycolysis is used by the cytosolic enzyme glycerol-3-phosphate dehydrogenase [NAD(+)] to synthesize sn-glycerol 3-phosphate. Second, the mitochondrial outer membrane enzyme glycerol-3-phosphate acyltransferase esterifies an acyl-group to the sn-1 position of sn-glycerol 3-phosphate to form 1-acyl-sn-glycerol 3-phosphate (lysophosphatidic acid or LPA). The next three steps are localized to the endoplasmic reticulum membrane. The enzyme 1-acyl-sn-glycerol-3-phosphate acyltransferase converts LPA into phosphatidic acid (1,2-diacyl-sn-glycerol 3-phosphate) by esterifying an acyl-group to the sn-2 position of the glycerol backbone. Next, magnesium-dependent phosphatidate phosphatase catalyzes the conversion of phosphatidic acid into diacylglycerol. Last, the enzyme diacylglycerol O-acyltransferase synthesizes triacylglycerol from diacylglycerol and a fatty acyl-CoA.

## Proteins
Glycerol-3-phosphate dehydrogenase [NAD(+)] (Gpd1l, D3ZAP9); Glycerol-3-phosphate acyltransferase 2, mitochondrial (Gpat2, D3ZI76); 1-acylglycerol-3-phosphate O-acyltransferase 1; Lipin 2; Diacylglycerol O-acyltransferase 1 (Dgat1, Q9ERM3)

## Metabolites
Coenzyme A; DG(18:3(6Z,9Z,12Z)/18:4(6Z,9Z,12Z,15Z)/0:0); Dihomo-gamma-Linolenoyl-CoA; Dihydroxyacetone phosphate; Glycerol 3-phosphate; Hydrogen Ion; LPA(18:3(6Z,9Z,12Z)/0:0); NAD; NADH; PA(18:3(6Z,9Z,12Z)/18:4(6Z,9Z,12Z,15Z)); Phosphate; Stearidonoyl-CoA; TG(18:3(6Z,9Z,12Z)/18:4(6Z,9Z,12Z,15Z)/20:3(8Z,11Z,14Z)); Water; gamma-Linolenoyl-CoA

## Steps
1. NADH + Dihydroxyacetone phosphate + Hydrogen Ion => NAD + Glycerol 3-phosphate; catalyst: Glycerol-3-phosphate dehydrogenase [NAD(+)], cytoplasmic (Gpd1l)
2. gamma-Linolenoyl-CoA + Glycerol 3-phosphate => Coenzyme A + LPA(18:3(6Z,9Z,12Z)/0:0); catalyst: Glycerol-3-phosphate acyltransferase 2, mitochondrial (Gpat2)
3. Transport: LPA(18:3(6Z,9Z,12Z)/0:0) [Mitochondrial Outer Membrane] => LPA(18:3(6Z,9Z,12Z)/0:0) [Endoplasmic Reticulum Membrane]
4. LPA(18:3(6Z,9Z,12Z)/0:0) + Stearidonoyl-CoA => Coenzyme A + PA(18:3(6Z,9Z,12Z)/18:4(6Z,9Z,12Z,15Z)); catalyst: 1-acylglycerol-3-phosphate O-acyltransferase 1
5. Water + PA(18:3(6Z,9Z,12Z)/18:4(6Z,9Z,12Z,15Z)) => DG(18:3(6Z,9Z,12Z)/18:4(6Z,9Z,12Z,15Z)/0:0) + Phosphate; catalyst: Lipin 2
6. DG(18:3(6Z,9Z,12Z)/18:4(6Z,9Z,12Z,15Z)/0:0) + Dihomo-gamma-Linolenoyl-CoA => Coenzyme A + TG(18:3(6Z,9Z,12Z)/18:4(6Z,9Z,12Z,15Z)/20:3(8Z,11Z,14Z)); catalyst: Diacylglycerol O-acyltransferase (Dgat1)

## Linked pathways
Glycolysis via Dihydroxyacetone phosphate

## References
PMID 15057822, PMID 22673903